Pathway: Microbial metabolism in diverse environments - Nitratireductor kimnyeongensis (part 1 of 2)
KEGG pathway nki01120
Organism: Nitratireductor kimnyeongensis (Prokaryotes > Bacteria > Alphaproteobacteria > Nitratireductor)
The steps and any description are KEGG's general ones. This genome's genes are matched to them by orthology.
Only part of this genome's gene assignments is listed here.
Class: Pathway map

Pentose phosphate pathway (Pentose phosphate cycle) (module M00004, complete in this genome):
1. beta-D-Glucose 6-phosphate <=> D-Glucono-1,5-lactone 6-phosphate. beta-D-Glucose 6-phosphate + NADP+ <=> D-Glucono-1,5-lactone 6-phosphate + NADPH + H+ (R02736, EC 1.1.1.363, 1.1.1.49). Catalysed by glucose-6-phosphate 1-dehydrogenase: zwf (KW403_11860). Alternatively: beta-D-Glucose 6-phosphate + NAD+ <=> D-Glucono-1,5-lactone 6-phosphate + NADH + H+ (R10907, EC 1.1.1.363). Catalysed by glucose-6-phosphate 1-dehydrogenase: zwf.
2. D-Glucono-1,5-lactone 6-phosphate <=> 6-Phospho-D-gluconate. D-Glucono-1,5-lactone 6-phosphate + H2O <=> 6-Phospho-D-gluconate (R02035, EC 3.1.1.31). Catalysed by 6-phosphogluconolactonase: pgl (KW403_11855).
3. 6-Phospho-D-gluconate <=> D-Ribulose 5-phosphate. 6-Phospho-D-gluconate + NADP+ <=> D-Ribulose 5-phosphate + CO2 + NADPH + H+ (R01528, EC 1.1.1.44). Catalysed by 6-phosphogluconate dehydrogenase: gndA (KW403_19265). Alternatively: 6-Phospho-D-gluconate + NAD+ <=> D-Ribulose 5-phosphate + CO2 + NADH + H+ (R10221, EC 1.1.1.343). Catalysed by 6-phosphogluconate dehydrogenase: gndA.
4. D-Ribulose 5-phosphate <=> D-Xylulose 5-phosphate (R01529, EC 5.1.3.1). Catalysed by ribulose-phosphate 3-epimerase: rpe (KW403_05420).
5. From the product of step 3: D-Ribulose 5-phosphate <=> D-Ribose 5-phosphate. D-Ribose 5-phosphate <=> D-Ribulose 5-phosphate (R01056, EC 5.3.1.6). Catalysed by ribose 5-phosphate isomerase A: rpiA (KW403_00445).
6. D-Ribose 5-phosphate + D-Xylulose 5-phosphate <=> Sedoheptulose 7-phosphate + D-Glyceraldehyde 3-phosphate. Sedoheptulose 7-phosphate + D-Glyceraldehyde 3-phosphate <=> D-Ribose 5-phosphate + D-Xylulose 5-phosphate (R01641, EC 2.2.1.1). Catalysed by transketolase: tkt (KW403_06940).
7. Sedoheptulose 7-phosphate + D-Glyceraldehyde 3-phosphate <=> D-Erythrose 4-phosphate + D-Fructose 6-phosphate (R08575, EC 2.2.1.2). Catalysed by transaldolase: fsa (KW403_06655).
8. D-Erythrose 4-phosphate + D-Xylulose 5-phosphate <=> D-Fructose 6-phosphate + D-Glyceraldehyde 3-phosphate. D-Fructose 6-phosphate + D-Glyceraldehyde 3-phosphate <=> D-Erythrose 4-phosphate + D-Xylulose 5-phosphate (R01067, EC 2.2.1.1). Catalysed by transketolase: tkt.
9. D-Fructose 6-phosphate <=> alpha-D-Glucose 6-phosphate. alpha-D-Glucose 6-phosphate <=> D-Fructose 6-phosphate (R13199, EC 5.3.1.9). Catalysed by glucose-6-phosphate isomerase: pgi (KW403_09120).
10. alpha-D-Glucose 6-phosphate <=> beta-D-Glucose 6-phosphate (R02739, EC 5.3.1.9). Catalysed by glucose-6-phosphate isomerase: pgi.

Ectoine biosynthesis, aspartate => ectoine (module M00033, complete in this genome):
1. L-Aspartate <=> 4-Phospho-L-aspartate. ATP + L-Aspartate <=> ADP + 4-Phospho-L-aspartate (R00480, EC 2.7.2.4). Catalysed by aspartate kinase: KW403_06165.
2. 4-Phospho-L-aspartate <=> L-Aspartate 4-semialdehyde. Reaction R02291.
3. L-Aspartate 4-semialdehyde <=> L-2,4-Diaminobutanoate. L-Glutamate + L-Aspartate 4-semialdehyde <=> 2-Oxoglutarate + L-2,4-Diaminobutanoate (R06977, EC 2.6.1.76). Catalysed by diaminobutyrate-2-oxoglutarate transaminase: ectB (KW403_06150).
4. L-2,4-Diaminobutanoate <=> N(gamma)-Acetyldiaminobutyrate. L-2,4-Diaminobutanoate + Acetyl-CoA <=> N(gamma)-Acetyldiaminobutyrate + CoA (R06978, EC 2.3.1.178). Catalysed by L-2,4-diaminobutyric acid acetyltransferase: ectA (KW403_06145).
5. N(gamma)-Acetyldiaminobutyrate <=> Ectoine. Reaction R06979.

Reductive pentose phosphate cycle (Calvin cycle) (module M00165, partly present):
1. CO2 + D-Ribulose 1,5-bisphosphate <=> 3-Phospho-D-glycerate. Reaction R00024.
2. 3-Phospho-D-glycerate <=> 3-Phospho-D-glyceroyl phosphate. Reaction R01512.
3. 3-Phospho-D-glyceroyl phosphate <=> D-Glyceraldehyde 3-phosphate. D-Glyceraldehyde 3-phosphate + Orthophosphate + NAD+ <=> 3-Phospho-D-glyceroyl phosphate + NADH + H+ (R01061, EC 1.2.1.12). Catalysed by glyceraldehyde 3-phosphate dehydrogenase (phosphorylating): gap (KW403_06945).
4. D-Glyceraldehyde 3-phosphate <=> Glycerone phosphate (R01015, EC 5.3.1.1). Catalysed by triosephosphate isomerase (TIM): tpiA (KW403_17145).
5. D-Glyceraldehyde 3-phosphate + Glycerone phosphate <=> D-Fructose 1,6-bisphosphate. D-Fructose 1,6-bisphosphate <=> Glycerone phosphate + D-Glyceraldehyde 3-phosphate (R01068, EC 4.1.2.13). Catalysed by fructose-bisphosphate aldolase, class I: KW403_06960.
6. D-Fructose 1,6-bisphosphate <=> D-Fructose 6-phosphate. D-Fructose 1,6-bisphosphate + H2O <=> D-Fructose 6-phosphate + Orthophosphate (R00762, EC 3.1.3.11). Catalysed by fructose-1,6-bisphosphatase II / sedoheptulose-1,7-bisphosphatase: glpX (KW403_00800).
7. D-Fructose 6-phosphate + D-Glyceraldehyde 3-phosphate <=> D-Erythrose 4-phosphate + D-Xylulose 5-phosphate. Reaction R01067 (tkt), as in step 8 of module M00004.
8. D-Erythrose 4-phosphate + Glycerone phosphate <=> Sedoheptulose 1,7-bisphosphate. Sedoheptulose 1,7-bisphosphate <=> Glycerone phosphate + D-Erythrose 4-phosphate (R01829, EC 4.1.2.13). Catalysed by fructose-bisphosphate aldolase, class I: KW403_06960.
9. From the product of step 7: D-Erythrose 4-phosphate + D-Fructose 6-phosphate <=> Sedoheptulose 7-phosphate + D-Glyceraldehyde 3-phosphate. Reaction R08575 (fsa), as in step 7 of module M00004.
10. From the product of step 8: Sedoheptulose 1,7-bisphosphate <=> Sedoheptulose 7-phosphate. Sedoheptulose 1,7-bisphosphate + H2O <=> Sedoheptulose 7-phosphate + Orthophosphate (R01845, EC 3.1.3.11, 3.1.3.37). Catalysed by fructose-1,6-bisphosphatase II / sedoheptulose-1,7-bisphosphatase: glpX.
11. Sedoheptulose 7-phosphate + D-Glyceraldehyde 3-phosphate <=> D-Ribose 5-phosphate + D-Xylulose 5-phosphate. Reaction R01641 (tkt), as in step 6 of module M00004.
12. D-Ribose 5-phosphate <=> D-Ribulose 5-phosphate. Reaction R01056 (rpiA), as in step 5 of module M00004.
13. From the product of step 11: D-Xylulose 5-phosphate <=> D-Ribulose 5-phosphate. Reaction R01529 (rpe), as in step 4 of module M00004.
14. D-Ribulose 5-phosphate <=> D-Ribulose 1,5-bisphosphate. Reaction R01523.

Reductive citrate cycle (Arnon-Buchanan cycle) (module M00173, partly present):
1. Acetyl-CoA <=> Pyruvate. Reaction R01196 or R10866.
2. Pyruvate <=> Phosphoenolpyruvate. ATP + Pyruvate + Orthophosphate <=> AMP + Phosphoenolpyruvate + Diphosphate (R00206, EC 2.7.9.1). Catalysed by pyruvate, orthophosphate dikinase: ppdK (KW403_14300).
3. Phosphoenolpyruvate <=> Oxaloacetate. Reaction R00345.
* Alternative to steps 2-3: Pyruvate <=> Oxaloacetate. ATP + Pyruvate + HCO3- <=> ADP + Orthophosphate + Oxaloacetate (R00344, EC 6.4.1.1). Catalysed by pyruvate carboxylase: pyc (KW403_05885).
4. Oxaloacetate <=> (S)-Malate. (S)-Malate + NAD+ <=> Oxaloacetate + NADH + H+ (R00342, EC 1.1.1.37). Catalysed by malate dehydrogenase: mdh (KW403_05695).
5. (S)-Malate <=> Fumarate. (S)-Malate <=> Fumarate + H2O (R01082, EC 4.2.1.2). Catalysed by fumarate hydratase, class II: fumC (KW403_12610).
6. Fumarate <=> Succinate. Quinone + Succinate <=> Hydroquinone + Fumarate (R02164, EC 1.3.5.1). Catalysed by succinate dehydrogenase flavoprotein subunit: sdhA (KW403_06860); succinate dehydrogenase cytochrome b subunit: sdhC (KW403_06870); succinate dehydrogenase membrane anchor subunit: sdhD (KW403_06865).
7. Succinate <=> Succinyl-CoA. ATP + Succinate + CoA <=> ADP + Orthophosphate + Succinyl-CoA (R00405, EC 6.2.1.5). Catalysed by succinyl-CoA synthetase alpha subunit: sucD (KW403_05705); succinyl-CoA synthetase beta subunit: sucC (KW403_05700).
8. Succinyl-CoA <=> 2-Oxoglutarate. Reaction R01197.
9. 2-Oxoglutarate <=> Isocitrate. Isocitrate + NADP+ <=> 2-Oxoglutarate + CO2 + NADPH + H+ (R00267, EC 1.1.1.42). Catalysed by isocitrate dehydrogenase: KW403_16230.
10. Isocitrate <=> cis-Aconitate. Isocitrate <=> cis-Aconitate + H2O (R01900, EC 4.2.1.3). Catalysed by aconitate hydratase A / 2-methylisocitrate dehydratase: acnA (KW403_07730).
11. cis-Aconitate <=> Citrate. Citrate <=> cis-Aconitate + H2O (R01325, EC 4.2.1.3). Catalysed by aconitate hydratase A / 2-methylisocitrate dehydratase: acnA.
12. Citrate <=> (3S)-Citryl-CoA. Reaction R01322.
13. (3S)-Citryl-CoA <=> Oxaloacetate + Acetyl-CoA. Reaction R00354.

Phenylacetate degradation, phenylaxetate => acetyl-CoA/succinyl-CoA (module M00878, partly present):
1. Phenylacetic acid <=> Phenylacetyl-CoA. ATP + Phenylacetic acid + CoA <=> AMP + Diphosphate + Phenylacetyl-CoA (R02539, EC 6.2.1.30). Catalysed by phenylacetate-CoA ligase: paaF (KW403_02140).
2. Phenylacetyl-CoA <=> 2-(1,2-Epoxy-1,2-dihydrophenyl)acetyl-CoA. Phenylacetyl-CoA + Oxygen + NADPH + H+ <=> 2-(1,2-Epoxy-1,2-dihydrophenyl)acetyl-CoA + H2O + NADP+ (R09838, EC 1.14.13.149). Catalysed by ring-1,2-phenylacetyl-CoA epoxidase subunit PaaA: paaA (KW403_02020); ring-1,2-phenylacetyl-CoA epoxidase subunit PaaB: paaB (KW403_02015); ring-1,2-phenylacetyl-CoA epoxidase subunit PaaC: paaC (KW403_02010); ring-1,2-phenylacetyl-CoA epoxidase subunit PaaD: paaJ (KW403_02005); ring-1,2-phenylacetyl-CoA epoxidase subunit PaaE: paaK (KW403_02000).
3. 2-(1,2-Epoxy-1,2-dihydrophenyl)acetyl-CoA <=> 2-Oxepin-2(3H)-ylideneacetyl-CoA (R09837, EC 5.3.3.18). Catalysed by 2-(1,2-epoxy-1,2-dihydrophenyl)acetyl-CoA isomerase: paaG (KW403_09100).
4. 2-Oxepin-2(3H)-ylideneacetyl-CoA <=> 3-Oxo-5,6-dehydrosuberyl-CoA semialdehyde. 2-Oxepin-2(3H)-ylideneacetyl-CoA + H2O <=> 3-Oxo-5,6-dehydrosuberyl-CoA semialdehyde (R09836, EC 3.3.2.12). Catalysed by oxepin-CoA hydrolase / 3-oxo-5,6-dehydrosuberyl-CoA semialdehyde dehydrogenase: paaZ (KW403_02125).
5. 3-Oxo-5,6-dehydrosuberyl-CoA semialdehyde <=> 3-Oxo-5,6-dehydrosuberyl-CoA. 3-Oxo-5,6-dehydrosuberyl-CoA semialdehyde + NADP+ + H2O <=> 3-Oxo-5,6-dehydrosuberyl-CoA + NADPH + H+ (R09820, EC 1.2.1.91). Catalysed by oxepin-CoA hydrolase / 3-oxo-5,6-dehydrosuberyl-CoA semialdehyde dehydrogenase: paaZ.
6. 3-Oxo-5,6-dehydrosuberyl-CoA <=> 5-Carboxy-2-pentenoyl-CoA. 3-Oxo-5,6-dehydrosuberyl-CoA + CoA <=> 5-Carboxy-2-pentenoyl-CoA + Acetyl-CoA (R09839, EC 2.3.1.223). Catalysed by 2-(1,2-epoxy-1,2-dihydrophenyl)acetyl-CoA isomerase: paaG.
7. 5-Carboxy-2-pentenoyl-CoA <=> (3S)-3-Hydroxyadipyl-CoA. 5-Carboxy-2-pentenoyl-CoA + H2O <=> (3S)-3-Hydroxyadipyl-CoA (R06942, EC 4.2.1.17). Catalysed by enoyl-CoA hydratase: KW403_09740; 3-hydroxyacyl-CoA dehydrogenase / enoyl-CoA hydratase / 3-hydroxybutyryl-CoA epimerase: KW403_01450, KW403_10605.
8. (3S)-3-Hydroxyadipyl-CoA <=> 3-Oxoadipyl-CoA. (3S)-3-Hydroxyadipyl-CoA + NAD+ <=> 3-Oxoadipyl-CoA + NADH + H+ (R06941, EC 1.1.1.35). Catalysed by 3-hydroxyacyl-CoA dehydrogenase / enoyl-CoA hydratase / 3-hydroxybutyryl-CoA epimerase: KW403_01450, KW403_10605.
9. 3-Oxoadipyl-CoA <=> Succinyl-CoA. Succinyl-CoA + Acetyl-CoA <=> CoA + 3-Oxoadipyl-CoA (R00829, EC 2.3.1.174). Catalysed by 3-oxoadipyl-CoA thiolase: pcaF (KW403_04270).

Further reactions:
* Acetyl-CoA <=> Malonyl-CoA. ATP + Acetyl-CoA + HCO3- <=> ADP + Orthophosphate + Malonyl-CoA (R00742, EC 6.4.1.2). Catalysed by acetyl-CoA carboxylase, biotin carboxylase subunit: accC (KW403_00145); acetyl-CoA carboxylase carboxyl transferase subunit beta: accD (KW403_08610); acetyl-CoA carboxylase biotin carboxyl carrier protein: accB (KW403_00140).
* 3-Hydroxypropionyl-CoA <=> Propenoyl-CoA. 3-Hydroxypropionyl-CoA <=> Propenoyl-CoA + H2O (R03045, EC 4.2.1.17). Catalysed by enoyl-CoA hydratase: KW403_09740; 3-hydroxyacyl-CoA dehydrogenase / enoyl-CoA hydratase / 3-hydroxybutyryl-CoA epimerase: KW403_01450, KW403_10605.
* Propanoyl-CoA <=> (S)-Methylmalonyl-CoA. ATP + Propanoyl-CoA + HCO3- <=> ADP + Orthophosphate + (S)-Methylmalonyl-CoA (R01859, EC 6.4.1.3). Catalysed by propionyl-CoA carboxylase alpha subunit: KW403_00690.
* (S)-Methylmalonyl-CoA <=> (R)-Methylmalonyl-CoA. (R)-Methylmalonyl-CoA <=> (S)-Methylmalonyl-CoA (R02765, EC 5.1.99.1). Catalysed by methylmalonyl-CoA/ethylmalonyl-CoA epimerase: mce (KW403_16070).
* Crotonoyl-CoA <=> (S)-3-Hydroxybutanoyl-CoA. (S)-3-Hydroxybutanoyl-CoA <=> Crotonoyl-CoA + H2O (R03026, EC 4.2.1.17). Catalysed by enoyl-CoA hydratase: KW403_09740; 3-hydroxyacyl-CoA dehydrogenase / enoyl-CoA hydratase / 3-hydroxybutyryl-CoA epimerase: KW403_01450, KW403_10605.
* (S)-3-Hydroxybutanoyl-CoA <=> Acetoacetyl-CoA. (S)-3-Hydroxybutanoyl-CoA + NAD+ <=> Acetoacetyl-CoA + NADH + H+ (R01975, EC 1.1.1.35). Catalysed by 3-hydroxyacyl-CoA dehydrogenase / enoyl-CoA hydratase / 3-hydroxybutyryl-CoA epimerase: KW403_01450, KW403_10605; 3-hydroxyacyl-CoA dehydrogenase: KW403_13105.
* Acetoacetyl-CoA <=> Acetyl-CoA. 2 Acetyl-CoA <=> CoA + Acetoacetyl-CoA (R00238, EC 2.3.1.9). Catalysed by acetyl-CoA C-acetyltransferase: KW403_01455, KW403_05805, KW403_10610, KW403_14450.
* Catechol <=> 2-Hydroxymuconate semialdehyde. Catechol + Oxygen <=> 2-Hydroxymuconate semialdehyde (R00816, EC 1.13.11.2). Catalysed by catechol 2,3-dioxygenase: KW403_16360.
* 4-Methylcatechol <=> 2-Hydroxy-5-methyl-cis,cis-muconic semialdehyde. 4-Methylcatechol + Oxygen <=> 2-Hydroxy-5-methyl-cis,cis-muconic semialdehyde (R05295, EC 1.13.11.2). Catalysed by catechol 2,3-dioxygenase: KW403_16360.
* Acetoacetyl-CoA <=> (R)-3-Hydroxybutanoyl-CoA. (R)-3-Hydroxybutanoyl-CoA + NADP+ <=> Acetoacetyl-CoA + NADPH + H+ (R01977, EC 1.1.1.36). Catalysed by acetoacetyl-CoA reductase: phbB (KW403_05800).
* (2S)-Ethylmalonyl-CoA <=> (2R)-Ethylmalonyl-CoA (R09979, EC 5.1.99.1). Catalysed by methylmalonyl-CoA/ethylmalonyl-CoA epimerase: mce.
* Oxaloacetate + Acetyl-CoA <=> Citrate. Citrate + CoA <=> Acetyl-CoA + H2O + Oxaloacetate (R00351, EC 2.3.3.1). Catalysed by citrate synthase: gltA (KW403_17085).
* Isocitrate <=> Oxalosuccinate. Isocitrate + NADP+ <=> Oxalosuccinate + NADPH + H+ (R01899, EC 1.1.1.42). Catalysed by isocitrate dehydrogenase: KW403_16230.
* Oxalosuccinate <=> 2-Oxoglutarate. Oxalosuccinate <=> 2-Oxoglutarate + CO2 (R00268, EC 1.1.1.42). Catalysed by isocitrate dehydrogenase: KW403_16230.
* 2-Oxoglutarate <=> L-Glutamate. L-Glutamate + NADP+ + H2O <=> 2-Oxoglutarate + Ammonia + NADPH + H+ (R00248, EC 1.4.1.13). Catalysed by glutamate synthase (NADPH) large chain: gltB (KW403_03900).
* Glutaryl-CoA <=> Crotonoyl-CoA. Glutaryl-CoA + Electron-transferring flavoprotein <=> Crotonoyl-CoA + Reduced electron-transferring flavoprotein + CO2 (R02488, EC 1.3.8.6). Catalysed by glutaryl-CoA dehydrogenase: KW403_13000.
* L-Pipecolate <=> (S)-2,3,4,5-Tetrahydropyridine-2-carboxylate. (S)-2,3,4,5-Tetrahydropyridine-2-carboxylate <=> L-Pipecolate (R08414). Catalysed by L-pipecolate oxidase: KW403_15110.
* L-2-Aminoadipate 6-semialdehyde <=> L-2-Aminoadipate (R13037). Catalysed by L-aminoadipate-semialdehyde dehydrogenase: KW403_07080.
* 2-Phospho-D-glycerate <=> Phosphoenolpyruvate. 2-Phospho-D-glycerate <=> Phosphoenolpyruvate + H2O (R00658, EC 4.2.1.11). Catalysed by enolase 1/2/3: eno (KW403_04715), eno (KW403_17170).
* trans-Cinnamate <=> cis-3-(3-Carboxyethenyl)-3,5-cyclohexadiene-1,2-diol. trans-Cinnamate + Oxygen + NADH + H+ <=> cis-3-(3-Carboxyethenyl)-3,5-cyclohexadiene-1,2-diol + NAD+ (R06783, EC 1.14.12.19). Catalysed by 3-phenylpropionate/trans-cinnamate dioxygenase ferredoxin reductase component: KW403_16830.
* 10-Formyltetrahydrofolate <=> 5,10-Methenyltetrahydrofolate. 5,10-Methenyltetrahydrofolate + H2O <=> 10-Formyltetrahydrofolate + H+ (R01655, EC 3.5.4.9). Catalysed by methylenetetrahydrofolate dehydrogenase (NADP+) / methenyltetrahydrofolate cyclohydrolase: folD (KW403_11835).
* 5,10-Methenyltetrahydrofolate <=> 5,10-Methylenetetrahydrofolate. 5,10-Methylenetetrahydrofolate + NADP+ <=> 5,10-Methenyltetrahydrofolate + NADPH (R01220, EC 1.5.1.5). Catalysed by methylenetetrahydrofolate dehydrogenase (NADP+) / methenyltetrahydrofolate cyclohydrolase: folD.
* Maleic acid <=> Fumarate (R01087, EC 5.2.1.1). Catalysed by maleate isomerase: KW403_11270.
* (2R)-3-Sulfolactate <=> 3-Sulfopyruvate. (2R)-3-Sulfolactate + NAD+ <=> 3-Sulfopyruvate + NADH + H+ (R07136, EC 1.1.1.37). Catalysed by malate dehydrogenase: mdh.
* D-Galactonate <=> 2-Dehydro-3-deoxy-D-galactonate. D-Galactonate <=> 2-Dehydro-3-deoxy-D-galactonate + H2O (R03033, EC 4.2.1.6). Catalysed by galactonate dehydratase: dgoD (KW403_03340).
* Trimethylamine <=> 2-(Methylthio)ethanesulfonate. Trimethylamine + Coenzyme M <=> 2-(Methylthio)ethanesulfonate + Dimethylamine (R09124, EC 2.1.1.250). Catalysed by trimethylamine---corrinoid protein Co-methyltransferase: KW403_01255, KW403_16465.
* 3-Oxopropanoate <=> Acetyl-CoA. 3-Oxopropanoate + CoA + NAD+ <=> Acetyl-CoA + CO2 + NADH + H+ (R00705, EC 1.2.1.18, 1.2.1.27). Catalysed by malonate-semialdehyde dehydrogenase (acetylating) / methylmalonate-semialdehyde dehydrogenase: KW403_05920.
* 3-Oxopropanoate <=> Acetyl-CoA. 3-Oxopropanoate + CoA + NADP+ <=> Acetyl-CoA + CO2 + NADPH + H+ (R00706, EC 1.2.1.18). Catalysed by malonate-semialdehyde dehydrogenase (acetylating) / methylmalonate-semialdehyde dehydrogenase: KW403_05920.
* D-Fructose 6-phosphate <=> D-Fructose 1,6-bisphosphate. ATP + D-Fructose 6-phosphate <=> ADP + D-Fructose 1,6-bisphosphate (R00756, EC 2.7.1.11). Catalysed by ATP-dependent phosphofructokinase / diphosphate-dependent phosphofructokinase: KW403_05945.
* 6-Phospho-D-gluconate <=> 2-Dehydro-3-deoxy-6-phospho-D-gluconate. 6-Phospho-D-gluconate <=> 2-Dehydro-3-deoxy-6-phospho-D-gluconate + H2O (R02036, EC 4.2.1.12). Catalysed by phosphogluconate dehydratase: edd (KW403_11850).
* Sulfate <=> Adenylyl sulfate. ATP + Sulfate <=> Diphosphate + Adenylyl sulfate (R00529, EC 2.7.7.4). Catalysed by bifunctional enzyme CysN/CysC: cysN (KW403_14375); sulfate adenylyltransferase subunit 2: cysD (KW403_14370).
* Adenylyl sulfate <=> 3'-Phosphoadenylyl sulfate. ATP + Adenylyl sulfate <=> ADP + 3'-Phosphoadenylyl sulfate (R00509, EC 2.7.1.25). Catalysed by bifunctional enzyme CysN/CysC: cysN.
* 2-Oxo-2,3-dihydrofuran-5-acetate <=> 3-Oxoadipate. 2-Oxo-2,3-dihydrofuran-5-acetate + H2O <=> 3-Oxoadipate (R02991, EC 3.1.1.24). Catalysed by 3-oxoadipate enol-lactonase: pcaD (KW403_13110).
* Ectoine <=> N(alpha)-Acetyl-L-2,4-diaminobutyrate. Ectoine + H2O <=> N(alpha)-Acetyl-L-2,4-diaminobutyrate (R09800, EC 3.5.4.44). Catalysed by ectoine hydrolase: doeA (KW403_16725).
* 3-(Methylthio)propanoate <=> 3-(Methylthio)propanoyl-CoA. ATP + 3-(Methylthio)propanoate + CoA <=> AMP + Diphosphate + 3-(Methylthio)propanoyl-CoA (R10820, EC 6.2.1.44). Catalysed by 3-(methylthio)propionyl---CoA ligase: KW403_05480.
* (Z)-But-2-ene-1,2,3-tricarboxylate <=> (2S,3R)-3-Hydroxybutane-1,2,3-tricarboxylate. (2S,3R)-3-Hydroxybutane-1,2,3-tricarboxylate <=> (Z)-But-2-ene-1,2,3-tricarboxylate + H2O (R04425, EC 4.2.1.99). Catalysed by aconitate hydratase A / 2-methylisocitrate dehydratase: acnA.
* Acetaldehyde <=> Acetate. Acetaldehyde + NAD+ + H2O <=> Acetate + NADH + H+ (R00710, EC 1.2.1.3). Catalysed by aldehyde dehydrogenase (NAD+): KW403_03285, KW403_04665, KW403_11865, KW403_19045.
* Glycolate <=> Glyoxylate. Glycolate + Oxygen <=> Glyoxylate + Hydrogen peroxide (R00475, EC 1.1.3.15). Catalysed by glycolate dehydrogenase iron-sulfur subunit: glcF (KW403_12640).
* Glycolate <=> Glyoxylate. Glycolate + Acceptor <=> Glyoxylate + Reduced acceptor (R00476, EC 1.1.99.14). Catalysed by glycolate dehydrogenase iron-sulfur subunit: glcF.
* Pyruvate <=> Phosphoenolpyruvate. ATP + Pyruvate <=> ADP + Phosphoenolpyruvate (R00200, EC 2.7.1.40). Catalysed by pyruvate kinase: pyk (KW403_07045).
* Pyruvate <=> Acetyl-CoA. Pyruvate + CoA + NAD+ <=> Acetyl-CoA + CO2 + NADH + H+ (R00209, EC 1.2.1.104). Catalysed by pyruvate dehydrogenase E1 component subunit alpha: pdhA (KW403_17180); pyruvate dehydrogenase E1 component subunit beta: KW403_17185; dihydrolipoyl dehydrogenase: lpdA (KW403_05725), lpdA (KW403_17205).
* L-Glutamate <=> L-Glutamine. 2 L-Glutamate + NADP+ <=> L-Glutamine + 2-Oxoglutarate + NADPH + H+ (R00114, EC 1.4.1.13). Catalysed by glutamate synthase (NADPH) large chain: gltB.
